One subsystem of F_nucleatum_subsp_animalis (behzadk/ParaGEM), a genome-scale metabolic model of an organism or community that the file does not name: 39 reactions and 20 genes.
The model file names no subsystems; reactions are grouped by the subsystem or pathway that their identifiers have in BiGG, VMH, KEGG or MetaCyc, so a group may be only a fragment of its pathway.

reaction | equation | compartment | EC | gene rule | PMID
3-deoxy -D-manno-octulosonic -acid 8-phosphate synthase | D-Arabinose 5-phosphate + H2O + Phosphoenolpyruvate -> 3-Deoxy-D-manno-octulosonate 8-phosphate + Phosphate | cytosol | 2.5.1.55 | EGQ80053_1 | -
3-deoxy-manno-octulosonate-8-phosphatase | H2O + 3-Deoxy-D-manno-octulosonate 8-phosphate -> 3-Deoxy-D-manno-2-octulosonate + Phosphate | cytosol | 3.1.3.45 | EGQ79680_1 | -
3-deoxy-manno-octulosonate cytidylyltransferase | CTP + 3-Deoxy-D-manno-2-octulosonate -> CMP-3-deoxy-D-manno-octulosonate + Diphosphate | cytosol | 2.7.7.38 | EGQ75432_1 | -
3-deoxy-D-manno-octulosonic acid transferase | CMP-3-deoxy-D-manno-octulosonate + 2,3,2'3'-Tetrakis(beta-hydroxymyristoyl)-D-glucosaminyl-1,6-beta-D-glucosamine 1,4'-bisphosphate -> CMP + H+ + KDO-lipid IV(A) | cytosol | 2.4.99.12 | EGQ74989_1 or EGQ78559_1 | -
3-deoxy-D-manno-octulosonic acid transferase | CMP-3-deoxy-D-manno-octulosonate + KDO-lipid IV(A) -> CMP + H+ + KDO(2)-lipid IV(A) | cytosol | 2.4.99.13 | EGQ74989_1 or EGQ78559_1 | -
3-deoxy-D-manno-octulosonic acid transferase (glucosediaminyl) | CMP-3-deoxy-D-manno-octulosonate + KDO-lipid IV(A) (glucosediaminyl) -> CMP + H+ + KDO(2)-lipid IV(A) (glucosediaminyl) | cytosol | - | EGQ78559_1 | -
Endotoxin Synthesis (lauroyl transferase) (glucosediaminyl) | Dodecanoyl-ACP (n-C12:0ACP) + KDO(2)-lipid IV(A) (glucosediaminyl) -> Acyl carrier protein + KDO(2)-lipid IV(A) with laurate (glucosediaminyl) | cytosol | - | - | -
UDP-N-acetylglucosamine acyltransferase | (R)-3-Hydroxytetradecanoyl-[acyl-carrier protein] + UDP-N-acetyl-D-glucosamine <-> Acyl carrier protein + UDP-3-O-(3-hydroxytetradecanoyl)-N-acetylglucosamine | cytosol | 2.3.1.129 | EGQ79190_1 or (EGQ79190_1 and EGQ79292_1) | -
UDP-2-N-acetylglucose-2,3-diamine acyltransferase | (R)-3-Hydroxytetradecanoyl-[acyl-carrier protein] + UDP-2-N-acetylglucose-2,3-diamine <-> Acyl carrier protein + H+ + UDP-3-N-(3-hydroxytetradecanoyl)-2-N-acetylglucosediamine | cytosol | - | EGQ79190_1 | -
UDP-3-N-2-N-acetylglucosediamine deacetylase | H2O + UDP-3-N-(3-hydroxytetradecanoyl)-2-N-acetylglucosediamine -> Acetate + UDP-3-N-(3-hydroxytetradecanoyl)-glucose-2,3-diamine | cytosol | - | - | -
UDP-3-N-(3-hydroxymyristoyl)glucosediamine 2-N-acyltransferase | (R)-3-Hydroxytetradecanoyl-[acyl-carrier protein] + UDP-3-N-(3-hydroxytetradecanoyl)-glucose-2,3-diamine -> Acyl carrier protein + H+ + UDP-2,3-bis(3-hydroxytetradecanoyl)glucosediamine | cytosol | - | EGQ80334_1 | -
Lipid A disaccaride synthase (glucosediaminyl) | 2,3-Bis(3-hydroxytetradecanoyl)-beta-D-glucosediamine 1-phosphate + UDP-2,3-bis(3-hydroxytetradecanoyl)glucosediamine -> H+ + UDP + Lipid A Disaccharide (glucosediaminyl) | cytosol | - | EGQ79188_1 | -
Tetraacyldisaccharide 4'kinase (glucosediaminyl) | ATP + Lipid A Disaccharide (glucosediaminyl) -> ADP + H+ + 2,3,2'3'-Tetrakis(beta-hydroxymyristoyl)-D-glucosaminyl-1,6-beta-D-glucosediaminyl 1,4'-bisphosphate | cytosol | - | EGQ80184_1 | -
3-deoxy-D-manno-octulosonic acid transferase (glucosediaminyl) | CMP-3-deoxy-D-manno-octulosonate + 2,3,2'3'-Tetrakis(beta-hydroxymyristoyl)-D-glucosaminyl-1,6-beta-D-glucosediaminyl 1,4'-bisphosphate -> CMP + H+ + KDO-lipid IV(A) (glucosediaminyl) | cytosol | - | EGQ78559_1 | -
UDP-N-2,N-3-di-(3-hydroxyacyl)glucosediamine pyrophosphatase | H2O + UDP-2,3-bis(3-hydroxytetradecanoyl)glucosediamine -> 2 H+ + UMP + 2,3-Bis(3-hydroxytetradecanoyl)-beta-D-glucosediamine 1-phosphate | cytosol | - | - | -
UDP-3-O-acetylglucosamine deacetylase | H2O + UDP-3-O-(3-hydroxytetradecanoyl)-N-acetylglucosamine -> Acetate + UDP-3-O-(3-hydroxytetradecanoyl)-D-glucosamine | cytosol | 3.5.1.108 | EGQ79192_1 | -
UDP-3-O-(3-hydroxymyristoyl)glucosamine acyltransferase | (R)-3-Hydroxytetradecanoyl-[acyl-carrier protein] + UDP-3-O-(3-hydroxytetradecanoyl)-D-glucosamine -> Acyl carrier protein + H+ + UDP-2,3-bis(3-hydroxytetradecanoyl)glucosamine | cytosol | 2.3.1.191 | EGQ80334_1 | -
Lipid A disaccaride synthase | 2,3-Bis(3-hydroxytetradecanoyl)-beta-D-glucosaminyl 1-phosphate + UDP-2,3-bis(3-hydroxytetradecanoyl)glucosamine -> H+ + Lipid A Disaccharide + UDP | cytosol | 2.4.1.182 | EGQ79188_1 | -
Tetraacyldisaccharide 4'kinase | ATP + Lipid A Disaccharide -> ADP + H+ + 2,3,2'3'-Tetrakis(beta-hydroxymyristoyl)-D-glucosaminyl-1,6-beta-D-glucosamine 1,4'-bisphosphate | cytosol | 2.7.1.130 | EGQ80184_1 | -
UDP-sugar hydrolase | H2O + UDP-2,3-bis(3-hydroxytetradecanoyl)glucosamine -> 2 H+ + 2,3-Bis(3-hydroxytetradecanoyl)-beta-D-glucosaminyl 1-phosphate + UMP | cytosol | 3.6.1.54 | - | -
Endotoxin Synthesis (myristoyl transferase) (glucosediaminyl) | Myristoyl-ACP (n-C14:0ACP) + KDO(2)-lipid IV(A) with laurate (glucosediaminyl) -> Acyl carrier protein + KDO(2)-lipid (A) (glucosediaminyl) | cytosol | - | - | -
Heptosyltransferase I (LPS core synthesis) (glucosediaminyl) | ADP-L-glycero-D-manno-heptose + KDO(2)-lipid (A) (glucosediaminyl) -> ADP + H+ + Heptosyl-kdo2-lipidA (glucosediaminyl) | cytosol | - | - | -
Heptosyltransferase II (LPS core synthesis) (glucosediaminyl) | ADP-L-glycero-D-manno-heptose + Heptosyl-kdo2-lipidA (glucosediaminyl) -> ADP + H+ + Heptosyl-heptosyl-kdo2-lipidA (glucosediaminyl) | cytosol | - | EGQ79690_1 | -
Glucosyltransferase (LPS core synthesis) (glucosediamine) (glucosyl-(1->4Hep1)-heptosyl-(1->3)-heptosyl-(1->5)-kdo2-lipidA) | UDPglucose + Heptosyl-heptosyl-kdo2-lipidA (glucosediaminyl) -> H+ + UDP + Glucosyl-heptosyl-heptosyl-kdo2-lipidA (glucosediamine) | cytosol | - | EGQ78611_1 | -
Heptosyltransferase (LPS core synthesis) (glucosediamine) (heptosyl-(1->3Hep2)-glucosyl-(1->4Hep1)-heptosyl-(1->3)-heptosyl-(1->5)-kdo2-lipidA) | ADP-L-glycero-D-manno-heptose + Glucosyl-heptosyl-heptosyl-kdo2-lipidA (glucosediamine) -> ADP + H+ + Heptosyl-glucosyl-heptosyl-heptosyl-kdo2-lipidA (glucosediamine) | cytosol | - | - | -
Geobacter metallireucens modelified lipid A transport via ABC system (periplasm) | ATP [cytosol] + H2O [cytosol] + Heptosyl-glucosyl-heptosyl-heptosyl-kdo2-lipidA (glucosediamine) [cytosol] -> ADP [cytosol] + H+ [cytosol] + Phosphate [cytosol] + Heptosyl-glucosyl-heptosyl-heptosyl-kdo2-lipidA (glucosediamine) [periplasm] | several | - | EGQ78859_1 | -
4-amino-4-deoxy-L-arabinotransferase (LPS lipid A modification, periplasmic face of membrane)) | Undecaprenyl phosphate-4-amino-4-deoxy-L-arabinose + Heptosyl-glucosyl-heptosyl-heptosyl-kdo2-lipidA (glucosediamine) -> Undecaprenyl phosphate + 4-Amino-4-deoxy-L-arabinose modified core oligosaccharide lipid A (G. metallireducens, variant 2) | periplasm | - | - | -
G. metallireducens core lipid A transport via ABC system (periplasm to extracellular) | ATP [cytosol] + H2O [cytosol] + 4-Amino-4-deoxy-L-arabinose modified core oligosaccharide lipid A (G. metallireducens, variant 2) [periplasm] -> ADP [cytosol] + H+ [cytosol] + Phosphate [cytosol] + 4-Amino-4-deoxy-L-arabinose modified core oligosaccharide lipid A (G. metallireducens, variant 2) [extracellular space] | several | - | - | -
Undecaprenyl phosphate transport (cytoplasm to periplasm) | Undecaprenyl phosphate [periplasm] -> Undecaprenyl phosphate [cytosol] | several | - | - | -
Sedoheptulose 7-phosphate isomerase | Sedoheptulose 7-phosphate -> D-Glycero-D-manno-heptose 7-phosphate | cytosol | 5.3.1.28 | EGQ79847_1 | -
D-glycero-D-manno-heptose 7-phosphate kinase | ATP + D-Glycero-D-manno-heptose 7-phosphate -> ADP + D-Glycero-D-manno-heptose 1,7-bisphosphate + H+ | cytosol | - | EGQ78330_1 or EGQ78885_1 | -
D-glycero-D-manno-heptose 1,7-bisphosphate phosphatase | D-Glycero-D-manno-heptose 1,7-bisphosphate + H2O -> D-Glycero-D-manno-heptose 1-phosphate + Phosphate | cytosol | - | - | -
D-glycero-D-manno-hepose 1-phosphate adenyltransferase | ATP + D-Glycero-D-manno-heptose 1-phosphate + H+ -> ADP-D-glycero-D-manno-heptose + Diphosphate | cytosol | 2.7.7.70 | EGQ78330_1 or EGQ78885_1 | -
ADP-D-glycero-D-manno-heptose epimerase | ADP-D-glycero-D-manno-heptose -> ADP-L-glycero-D-manno-heptose | cytosol | 5.1.3.20 | EGQ79610_1 | -
UDP-N-acetylglucosamine 3-dehydrogenase, NAD-dependent | Nicotinamide adenine dinucleotide + UDP-N-acetyl-D-glucosamine <-> H+ + Nicotinamide adenine dinucleotide - reduced + UDP-2-acetamido-2-deoxy-alpha-D-ribo-hexopyranos-3-ulose | cytosol | - | - | -
UDP-2-acetamido-2-deoxy-alpha-D-ribo-hexopyranos-3-ulose 3-aminotransferase | L-Glutamate + UDP-2-acetamido-2-deoxy-alpha-D-ribo-hexopyranos-3-ulose <-> 2-Oxoglutarate + UDP-2-N-acetylglucose-2,3-diamine | cytosol | - | EGQ79613_1 | -
UDP-4''-ketopentose:UDP-4-amino-4-deoxy-L-arabinose aminotransferase | L-Glutamate + UDP-4-keto-pyranose <-> 2-Oxoglutarate + Uridine 5''-diphospho-{beta}-4-deoxy-4-amino-L-arabinose | cytosol | 2.6.1.87 | EGQ79617_1 | -
UDP-glucuronate C-4'' decarboxylase | Nicotinamide adenine dinucleotide + UDP-D-glucuronate -> CO2 + Nicotinamide adenine dinucleotide - reduced + UDP-4-keto-pyranose | cytosol | 1.1.1.305 | - | -
Transport (cytoplasm to periplasm) | Undecaprenyl phosphate-4-amino-4-deoxy-L-arabinose [cytosol] -> Undecaprenyl phosphate-4-amino-4-deoxy-L-arabinose [periplasm] | several | - | - | -

Subsystem: Lipopolysaccharide Biosynthesis / Recycling